One subsystem of iMK_draft04 (jdtibochab/sensitivityAnalysis), a genome-scale metabolic model of an organism or community that the file does not name: 70 reactions and 10 genes.
The model file names no subsystems; reactions are grouped by the subsystem or pathway that their identifiers have in BiGG, VMH, KEGG or MetaCyc, so a group may be only a fragment of its pathway.

reaction | equation | compartment | EC | gene rule | PMID
1D-myo-inositol-3-phosphate lyase (isomerizing) | D-Glucose 6-phosphate → 1D-myo-Inositol 3-phosphate | cytosol | 5.5.1.4 | CylT022199-RA | -
1D-myo-Inositol 3-phosphate phosphohydrolase | 1D-myo-Inositol 3-phosphate + H2O → Myo-Inositol + Phosphate | cytosol | 3.1.3.25 | CylT015824-RA or CylT019486-RA | -
1D-myo-Inositol 3-phosphate phosphohydrolase | 1D-myo-Inositol 3-phosphate + H2O → Myo-Inositol + Phosphate | chloroplast | 3.1.3.25 | CylT015317-RA or CylT024910-RA | -
1D-myo-Inositol 3-phosphate phosphohydrolase | 1D-myo-Inositol 3-phosphate + H2O → Myo-Inositol + Phosphate | mitochondria | 3.1.3.25 | CylT019486-RA | -
Myo-inositol 1-phosphatase | H2O + 1D-myo-Inositol 1-phosphate → Myo-Inositol + Phosphate | cytosol | 3.1.3.25 | CylT007735-RA or CylT015824-RA or CylT019486-RA | -
1D-myo-Inositol 4-phosphate phosphohydrolase | H2O + 1D-myo-Inositol 4-phosphate → Myo-Inositol + Phosphate | cytosol | 3.1.3.25 | CylT007735-RA or CylT015824-RA or CylT019486-RA | -
Phosphatidylinositol-4-phosphate 5-kinase (16:0/16:0) | 1-Phosphatidyl-1D-myo-inositol 4-phosphate(16:0/16:0) + ATP C10H12N5O13P3 → 1-Phosphatidyl-1D-myo-inositol 4,5-bisphosphate(16:0/16:0) + ADP C10H12N5O10P2 + H+ | cytosol | - | CylT001417-RA | -
Phosphatidylinositol-4-phosphate 5-phosphatase (16:0/16:0) | 1-Phosphatidyl-1D-myo-inositol 4,5-bisphosphate(16:0/16:0) + H2O → 1-Phosphatidyl-1D-myo-inositol 4-phosphate(16:0/16:0) + Phosphate | cytosol | - | CylT001484-RA | -
Phosphatidylinositol-4-phosphate 5-kinase (16:0/16:1(9Z)) | 1-Phosphatidyl-1D-myo-inositol 4-phosphate(16:0/16:1(9Z)) + ATP C10H12N5O13P3 → 1-Phosphatidyl-1D-myo-inositol 4,5-bisphosphate(16:0/16:1(9Z)) + ADP C10H12N5O10P2 + H+ | cytosol | - | CylT001417-RA | -
Phosphatidylinositol-4-phosphate 5-phosphatase (16:0/16:1(9Z)) | 1-Phosphatidyl-1D-myo-inositol 4,5-bisphosphate(16:0/16:1(9Z)) + H2O → 1-Phosphatidyl-1D-myo-inositol 4-phosphate(16:0/16:1(9Z)) + Phosphate | cytosol | - | CylT001484-RA | -
Phosphatidylinositol-4-phosphate 5-kinase (16:0/20:5(5Z,8Z,11Z,14Z,17Z)) | 1-Phosphatidyl-1D-myo-inositol 4-phosphate(16:0/20:5(5Z,8Z,11Z,14Z,17Z)) + ATP C10H12N5O13P3 → 1-Phosphatidyl-1D-myo-inositol 4,5-bisphosphate(16:0/20:5(5Z,8Z,11Z,14Z,17Z)) + ADP C10H12N5O10P2 + H+ | cytosol | - | CylT001417-RA | -
Phosphatidylinositol-4-phosphate 5-phosphatase (16:0/20:5(5Z,8Z,11Z,14Z,17Z)) | 1-Phosphatidyl-1D-myo-inositol 4,5-bisphosphate(16:0/20:5(5Z,8Z,11Z,14Z,17Z)) + H2O → 1-Phosphatidyl-1D-myo-inositol 4-phosphate(16:0/20:5(5Z,8Z,11Z,14Z,17Z)) + Phosphate | cytosol | - | CylT001484-RA | -
Phosphatidylinositol-4-phosphate 5-kinase (16:1(9Z)/16:0) | 1-Phosphatidyl-1D-myo-inositol 4-phosphate(16:1(9Z)/16:0) + ATP C10H12N5O13P3 → 1-Phosphatidyl-1D-myo-inositol 4,5-bisphosphate(16:1(9Z)/16:0) + ADP C10H12N5O10P2 + H+ | cytosol | - | CylT001417-RA | -
Phosphatidylinositol-4-phosphate 5-phosphatase (16:1(9Z)/16:0) | 1-Phosphatidyl-1D-myo-inositol 4,5-bisphosphate(16:1(9Z)/16:0) + H2O → 1-Phosphatidyl-1D-myo-inositol 4-phosphate(16:1(9Z)/16:0) + Phosphate | cytosol | - | CylT001484-RA | -
Phosphatidylinositol-4-phosphate 5-kinase (16:1(9Z)/16:1(9Z)) | 1-Phosphatidyl-1D-myo-inositol 4-phosphate(16:1(9Z)/16:1(9Z)) + ATP C10H12N5O13P3 → 1-Phosphatidyl-1D-myo-inositol 4,5-bisphosphate(16:1(9Z)/16:1(9Z)) + ADP C10H12N5O10P2 + H+ | cytosol | - | CylT001417-RA | -
Phosphatidylinositol-4-phosphate 5-phosphatase (16:1(9Z)/16:1(9Z)) | 1-Phosphatidyl-1D-myo-inositol 4,5-bisphosphate(16:1(9Z)/16:1(9Z)) + H2O → 1-Phosphatidyl-1D-myo-inositol 4-phosphate(16:1(9Z)/16:1(9Z)) + Phosphate | cytosol | - | CylT001484-RA | -
Phosphatidylinositol-4-phosphate 5-kinase (16:1(9Z)/20:5(5Z,8Z,11Z,14Z,17Z)) | 1-Phosphatidyl-1D-myo-inositol 4-phosphate(16:1(9Z)/20:5(5Z,8Z,11Z,14Z,17Z)) + ATP C10H12N5O13P3 → 1-Phosphatidyl-1D-myo-inositol 4,5-bisphosphate(16:1(9Z)/20:5(5Z,8Z,11Z,14Z,17Z)) + ADP C10H12N5O10P2 + H+ | cytosol | - | CylT001417-RA | -
Phosphatidylinositol-4-phosphate 5-phosphatase (16:1(9Z)/20:5(5Z,8Z,11Z,14Z,17Z)) | 1-Phosphatidyl-1D-myo-inositol 4,5-bisphosphate(16:1(9Z)/20:5(5Z,8Z,11Z,14Z,17Z)) + H2O → 1-Phosphatidyl-1D-myo-inositol 4-phosphate(16:1(9Z)/20:5(5Z,8Z,11Z,14Z,17Z)) + Phosphate | cytosol | - | CylT001484-RA | -
Phosphatidylinositol-4-phosphate 5-kinase (20:5(5Z,8Z,11Z,14Z,17Z)/16:0) | 1-Phosphatidyl-1D-myo-inositol 4-phosphate(20:5(5Z,8Z,11Z,14Z,17Z)/16:0) + ATP C10H12N5O13P3 → 1-Phosphatidyl-1D-myo-inositol 4,5-bisphosphate(20:5(5Z,8Z,11Z,14Z,17Z)/16:0) + ADP C10H12N5O10P2 + H+ | cytosol | - | CylT001417-RA | -
Phosphatidylinositol-4-phosphate 5-phosphatase (20:5(5Z,8Z,11Z,14Z,17Z)/16:0) | 1-Phosphatidyl-1D-myo-inositol 4,5-bisphosphate(20:5(5Z,8Z,11Z,14Z,17Z)/16:0) + H2O → 1-Phosphatidyl-1D-myo-inositol 4-phosphate(20:5(5Z,8Z,11Z,14Z,17Z)/16:0) + Phosphate | cytosol | - | CylT001484-RA | -
Phosphatidylinositol-4-phosphate 5-kinase (20:5(5Z,8Z,11Z,14Z,17Z)/16:1(9Z)) | 1-Phosphatidyl-1D-myo-inositol 4-phosphate(20:5(5Z,8Z,11Z,14Z,17Z)/16:1(9Z)) + ATP C10H12N5O13P3 → 1-Phosphatidyl-1D-myo-inositol 4,5-bisphosphate(20:5(5Z,8Z,11Z,14Z,17Z)/16:1(9Z)) + ADP C10H12N5O10P2 + H+ | cytosol | - | CylT001417-RA | -
Phosphatidylinositol-4-phosphate 5-phosphatase (20:5(5Z,8Z,11Z,14Z,17Z)/16:1(9Z)) | 1-Phosphatidyl-1D-myo-inositol 4,5-bisphosphate(20:5(5Z,8Z,11Z,14Z,17Z)/16:1(9Z)) + H2O → 1-Phosphatidyl-1D-myo-inositol 4-phosphate(20:5(5Z,8Z,11Z,14Z,17Z)/16:1(9Z)) + Phosphate | cytosol | - | CylT001484-RA | -
Phosphatidylinositol-4-phosphate 5-kinase (20:5(5Z,8Z,11Z,14Z,17Z)/20:5(5Z,8Z,11Z,14Z,17Z)) | 1-Phosphatidyl-1D-myo-inositol 4-phosphate(20:5(5Z,8Z,11Z,14Z,17Z)/20:5(5Z,8Z,11Z,14Z,17Z)) + ATP C10H12N5O13P3 → 1-Phosphatidyl-1D-myo-inositol 4,5-bisphosphate(20:5(5Z,8Z,11Z,14Z,17Z)/20:5(5Z,8Z,11Z,14Z,17Z)) + ADP C10H12N5O10P2 + H+ | cytosol | - | CylT001417-RA | -
Phosphatidylinositol-4-phosphate 5-phosphatase (20:5(5Z,8Z,11Z,14Z,17Z)/20:5(5Z,8Z,11Z,14Z,17Z)) | 1-Phosphatidyl-1D-myo-inositol 4,5-bisphosphate(20:5(5Z,8Z,11Z,14Z,17Z)/20:5(5Z,8Z,11Z,14Z,17Z)) + H2O → 1-Phosphatidyl-1D-myo-inositol 4-phosphate(20:5(5Z,8Z,11Z,14Z,17Z)/20:5(5Z,8Z,11Z,14Z,17Z)) + Phosphate | cytosol | - | CylT001484-RA | -
Phosphatidylinositol-4-phosphate 5-kinase (16:0/18:2(9Z,12Z)) | 1-Phosphatidyl-1D-myo-inositol 4-phosphate(16:0/18:2(9Z,12Z)) + ATP C10H12N5O13P3 → 1-Phosphatidyl-1D-myo-inositol 4,5-bisphosphate(16:0/18:2(9Z,12Z)) + ADP C10H12N5O10P2 + H+ | cytosol | - | CylT001417-RA | -
Phosphatidylinositol-4-phosphate 5-phosphatase (16:0/18:2(9Z,12Z)) | 1-Phosphatidyl-1D-myo-inositol 4,5-bisphosphate(16:0/18:2(9Z,12Z)) + H2O → 1-Phosphatidyl-1D-myo-inositol 4-phosphate(16:0/18:2(9Z,12Z)) + Phosphate | cytosol | - | CylT001484-RA | -
Phosphatidylinositol-4-phosphate 5-kinase (16:1(9Z)/18:2(9Z,12Z)) | 1-Phosphatidyl-1D-myo-inositol 4-phosphate(16:1(9Z)/18:2(9Z,12Z)) + ATP C10H12N5O13P3 → 1-Phosphatidyl-1D-myo-inositol 4,5-bisphosphate(16:1(9Z)/18:2(9Z,12Z)) + ADP C10H12N5O10P2 + H+ | cytosol | - | CylT001417-RA | -
Phosphatidylinositol-4-phosphate 5-phosphatase (16:1(9Z)/18:2(9Z,12Z)) | 1-Phosphatidyl-1D-myo-inositol 4,5-bisphosphate(16:1(9Z)/18:2(9Z,12Z)) + H2O → 1-Phosphatidyl-1D-myo-inositol 4-phosphate(16:1(9Z)/18:2(9Z,12Z)) + Phosphate | cytosol | - | CylT001484-RA | -
Phosphatidylinositol-4-phosphate 5-kinase (18:2(9Z,12Z)/16:0) | 1-Phosphatidyl-1D-myo-inositol 4-phosphate(18:2(9Z,12Z)/16:0) + ATP C10H12N5O13P3 → 1-Phosphatidyl-1D-myo-inositol 4,5-bisphosphate(18:2(9Z,12Z)/16:0) + ADP C10H12N5O10P2 + H+ | cytosol | - | CylT001417-RA | -
Phosphatidylinositol-4-phosphate 5-phosphatase (18:2(9Z,12Z)/16:0) | 1-Phosphatidyl-1D-myo-inositol 4,5-bisphosphate(18:2(9Z,12Z)/16:0) + H2O → 1-Phosphatidyl-1D-myo-inositol 4-phosphate(18:2(9Z,12Z)/16:0) + Phosphate | cytosol | - | CylT001484-RA | -
Phosphatidylinositol-4-phosphate 5-kinase (18:2(9Z,12Z)/16:1(9Z)) | 1-Phosphatidyl-1D-myo-inositol 4-phosphate(18:2(9Z,12Z)/16:1(9Z)) + ATP C10H12N5O13P3 → 1-Phosphatidyl-1D-myo-inositol 4,5-bisphosphate(18:2(9Z,12Z)/16:1(9Z)) + ADP C10H12N5O10P2 + H+ | cytosol | - | CylT001417-RA | -
Phosphatidylinositol-4-phosphate 5-phosphatase (18:2(9Z,12Z)/16:1(9Z)) | 1-Phosphatidyl-1D-myo-inositol 4,5-bisphosphate(18:2(9Z,12Z)/16:1(9Z)) + H2O → 1-Phosphatidyl-1D-myo-inositol 4-phosphate(18:2(9Z,12Z)/16:1(9Z)) + Phosphate | cytosol | - | CylT001484-RA | -
Phosphatidylinositol-4-phosphate 5-kinase (18:2(9Z,12Z)/18:2(9Z,12Z)) | 1-Phosphatidyl-1D-myo-inositol 4-phosphate(18:2(9Z,12Z)/18:2(9Z,12Z)) + ATP C10H12N5O13P3 → 1-Phosphatidyl-1D-myo-inositol 4,5-bisphosphate(18:2(9Z,12Z)/18:2(9Z,12Z)) + ADP C10H12N5O10P2 + H+ | cytosol | - | CylT001417-RA | -
Phosphatidylinositol-4-phosphate 5-phosphatase (18:2(9Z,12Z)/18:2(9Z,12Z)) | 1-Phosphatidyl-1D-myo-inositol 4,5-bisphosphate(18:2(9Z,12Z)/18:2(9Z,12Z)) + H2O → 1-Phosphatidyl-1D-myo-inositol 4-phosphate(18:2(9Z,12Z)/18:2(9Z,12Z)) + Phosphate | cytosol | - | CylT001484-RA | -
Phosphatidylinositol-4-phosphate 5-kinase (18:2(9Z,12Z)/20:5(5Z,8Z,11Z,14Z,17Z)) | 1-Phosphatidyl-1D-myo-inositol 4-phosphate(18:2(9Z,12Z)/20:5(5Z,8Z,11Z,14Z,17Z)) + ATP C10H12N5O13P3 → 1-Phosphatidyl-1D-myo-inositol 4,5-bisphosphate(18:2(9Z,12Z)/20:5(5Z,8Z,11Z,14Z,17Z)) + ADP C10H12N5O10P2 + H+ | cytosol | - | CylT001417-RA | -
Phosphatidylinositol-4-phosphate 5-phosphatase (18:2(9Z,12Z)/20:5(5Z,8Z,11Z,14Z,17Z)) | 1-Phosphatidyl-1D-myo-inositol 4,5-bisphosphate(18:2(9Z,12Z)/20:5(5Z,8Z,11Z,14Z,17Z)) + H2O → 1-Phosphatidyl-1D-myo-inositol 4-phosphate(18:2(9Z,12Z)/20:5(5Z,8Z,11Z,14Z,17Z)) + Phosphate | cytosol | - | CylT001484-RA | -
Phosphatidylinositol-4-phosphate 5-kinase (20:5(5Z,8Z,11Z,14Z,17Z)/18:2(9Z,12Z)) | 1-Phosphatidyl-1D-myo-inositol 4-phosphate(20:5(5Z,8Z,11Z,14Z,17Z)/18:2(9Z,12Z)) + ATP C10H12N5O13P3 → 1-Phosphatidyl-1D-myo-inositol 4,5-bisphosphate(20:5(5Z,8Z,11Z,14Z,17Z)/18:2(9Z,12Z)) + ADP C10H12N5O10P2 + H+ | cytosol | - | CylT001417-RA | -
Phosphatidylinositol-4-phosphate 5-phosphatase (20:5(5Z,8Z,11Z,14Z,17Z)/18:2(9Z,12Z)) | 1-Phosphatidyl-1D-myo-inositol 4,5-bisphosphate(20:5(5Z,8Z,11Z,14Z,17Z)/18:2(9Z,12Z)) + H2O → 1-Phosphatidyl-1D-myo-inositol 4-phosphate(20:5(5Z,8Z,11Z,14Z,17Z)/18:2(9Z,12Z)) + Phosphate | cytosol | - | CylT001484-RA | -
Phosphatidylinositol 3-kinase (16:0/16:0) | ATP C10H12N5O13P3 + Phosphatidylinositol(16:0/16:0) → 1-Phosphatidyl-1D-myo-inositol 3-phosphate(16:0/16:0) + ADP C10H12N5O10P2 + H+ | cytosol | - | CylT002882-RA | -
Phosphatidylinositol 3-phosphatase (16:0/16:0) | 1-Phosphatidyl-1D-myo-inositol 3-phosphate(16:0/16:0) + H2O → Phosphate + Phosphatidylinositol(16:0/16:0) | cytosol | - | CylT015963-RA | -
Phosphatidylinositol 3-kinase (16:0/16:1(9Z)) | ATP C10H12N5O13P3 + Phosphatidylinositol(16:0/16:1(9Z)) → 1-Phosphatidyl-1D-myo-inositol 3-phosphate(16:0/16:1(9Z)) + ADP C10H12N5O10P2 + H+ | cytosol | - | CylT002882-RA | -
Phosphatidylinositol 3-phosphatase (16:0/16:1(9Z)) | 1-Phosphatidyl-1D-myo-inositol 3-phosphate(16:0/16:1(9Z)) + H2O → Phosphate + Phosphatidylinositol(16:0/16:1(9Z)) | cytosol | - | CylT015963-RA | -
Phosphatidylinositol 3-kinase (16:0/20:5(5Z,8Z,11Z,14Z,17Z)) | ATP C10H12N5O13P3 + Phosphatidylinositol(16:0/20:5(5Z,8Z,11Z,14Z,17Z)) → 1-Phosphatidyl-1D-myo-inositol 3-phosphate(16:0/20:5(5Z,8Z,11Z,14Z,17Z)) + ADP C10H12N5O10P2 + H+ | cytosol | - | CylT002882-RA | -
Phosphatidylinositol 3-phosphatase (16:0/20:5(5Z,8Z,11Z,14Z,17Z)) | 1-Phosphatidyl-1D-myo-inositol 3-phosphate(16:0/20:5(5Z,8Z,11Z,14Z,17Z)) + H2O → Phosphate + Phosphatidylinositol(16:0/20:5(5Z,8Z,11Z,14Z,17Z)) | cytosol | - | CylT015963-RA | -
Phosphatidylinositol 3-kinase (16:1(9Z)/16:0) | ATP C10H12N5O13P3 + Phosphatidylinositol(16:1(9Z)/16:0) → 1-Phosphatidyl-1D-myo-inositol 3-phosphate(16:1(9Z)/16:0) + ADP C10H12N5O10P2 + H+ | cytosol | - | CylT002882-RA | -
Phosphatidylinositol 3-phosphatase (16:1(9Z)/16:0) | 1-Phosphatidyl-1D-myo-inositol 3-phosphate(16:1(9Z)/16:0) + H2O → Phosphate + Phosphatidylinositol(16:1(9Z)/16:0) | cytosol | - | CylT015963-RA | -
Phosphatidylinositol 3-kinase (16:1(9Z)/16:1(9Z)) | ATP C10H12N5O13P3 + Phosphatidylinositol(16:1(9Z)/16:1(9Z)) → 1-Phosphatidyl-1D-myo-inositol 3-phosphate(16:1(9Z)/16:1(9Z)) + ADP C10H12N5O10P2 + H+ | cytosol | - | CylT002882-RA | -
Phosphatidylinositol 3-phosphatase (16:1(9Z)/16:1(9Z)) | 1-Phosphatidyl-1D-myo-inositol 3-phosphate(16:1(9Z)/16:1(9Z)) + H2O → Phosphate + Phosphatidylinositol(16:1(9Z)/16:1(9Z)) | cytosol | - | CylT015963-RA | -
Phosphatidylinositol 3-kinase (16:1(9Z)/20:5(5Z,8Z,11Z,14Z,17Z)) | ATP C10H12N5O13P3 + Phosphatidylinositol(16:1(9Z)/20:5(5Z,8Z,11Z,14Z,17Z)) → 1-Phosphatidyl-1D-myo-inositol 3-phosphate(16:1(9Z)/20:5(5Z,8Z,11Z,14Z,17Z)) + ADP C10H12N5O10P2 + H+ | cytosol | - | CylT002882-RA | -
Phosphatidylinositol 3-phosphatase (16:1(9Z)/20:5(5Z,8Z,11Z,14Z,17Z)) | 1-Phosphatidyl-1D-myo-inositol 3-phosphate(16:1(9Z)/20:5(5Z,8Z,11Z,14Z,17Z)) + H2O → Phosphate + Phosphatidylinositol(16:1(9Z)/20:5(5Z,8Z,11Z,14Z,17Z)) | cytosol | - | CylT015963-RA | -
Phosphatidylinositol 3-kinase (20:5(5Z,8Z,11Z,14Z,17Z)/16:0) | ATP C10H12N5O13P3 + Phosphatidylinositol(20:5(5Z,8Z,11Z,14Z,17Z)/16:0) → 1-Phosphatidyl-1D-myo-inositol 3-phosphate(20:5(5Z,8Z,11Z,14Z,17Z)/16:0) + ADP C10H12N5O10P2 + H+ | cytosol | - | CylT002882-RA | -
Phosphatidylinositol 3-phosphatase (20:5(5Z,8Z,11Z,14Z,17Z)/16:0) | 1-Phosphatidyl-1D-myo-inositol 3-phosphate(20:5(5Z,8Z,11Z,14Z,17Z)/16:0) + H2O → Phosphate + Phosphatidylinositol(20:5(5Z,8Z,11Z,14Z,17Z)/16:0) | cytosol | - | CylT015963-RA | -
Phosphatidylinositol 3-kinase (20:5(5Z,8Z,11Z,14Z,17Z)/16:1(9Z)) | ATP C10H12N5O13P3 + Phosphatidylinositol(20:5(5Z,8Z,11Z,14Z,17Z)/16:1(9Z)) → 1-Phosphatidyl-1D-myo-inositol 3-phosphate(20:5(5Z,8Z,11Z,14Z,17Z)/16:1(9Z)) + ADP C10H12N5O10P2 + H+ | cytosol | - | CylT002882-RA | -
Phosphatidylinositol 3-phosphatase (20:5(5Z,8Z,11Z,14Z,17Z)/16:1(9Z)) | 1-Phosphatidyl-1D-myo-inositol 3-phosphate(20:5(5Z,8Z,11Z,14Z,17Z)/16:1(9Z)) + H2O → Phosphate + Phosphatidylinositol(20:5(5Z,8Z,11Z,14Z,17Z)/16:1(9Z)) | cytosol | - | CylT015963-RA | -
Phosphatidylinositol 3-kinase (20:5(5Z,8Z,11Z,14Z,17Z)/20:5(5Z,8Z,11Z,14Z,17Z)) | ATP C10H12N5O13P3 + Phosphatidylinositol(20:5(5Z,8Z,11Z,14Z,17Z)/20:5(5Z,8Z,11Z,14Z,17Z)) → 1-Phosphatidyl-1D-myo-inositol 3-phosphate(20:5(5Z,8Z,11Z,14Z,17Z)/20:5(5Z,8Z,11Z,14Z,17Z)) + ADP C10H12N5O10P2 + H+ | cytosol | - | CylT002882-RA | -
Phosphatidylinositol 3-phosphatase (20:5(5Z,8Z,11Z,14Z,17Z)/20:5(5Z,8Z,11Z,14Z,17Z)) | 1-Phosphatidyl-1D-myo-inositol 3-phosphate(20:5(5Z,8Z,11Z,14Z,17Z)/20:5(5Z,8Z,11Z,14Z,17Z)) + H2O → Phosphate + Phosphatidylinositol(20:5(5Z,8Z,11Z,14Z,17Z)/20:5(5Z,8Z,11Z,14Z,17Z)) | cytosol | - | CylT015963-RA | -
Phosphatidylinositol 3-kinase (16:0/18:2(9Z,12Z)) | ATP C10H12N5O13P3 + Phosphatidylinositol(16:0/18:2(9Z,12Z)) → 1-Phosphatidyl-1D-myo-inositol 3-phosphate(16:0/18:2(9Z,12Z)) + ADP C10H12N5O10P2 + H+ | cytosol | - | CylT002882-RA | -
Phosphatidylinositol 3-phosphatase (16:0/18:2(9Z,12Z)) | 1-Phosphatidyl-1D-myo-inositol 3-phosphate(16:0/18:2(9Z,12Z)) + H2O → Phosphate + Phosphatidylinositol(16:0/18:2(9Z,12Z)) | cytosol | - | CylT015963-RA | -
Phosphatidylinositol 3-kinase (16:1(9Z)/18:2(9Z,12Z)) | ATP C10H12N5O13P3 + Phosphatidylinositol(16:1(9Z)/18:2(9Z,12Z)) → 1-Phosphatidyl-1D-myo-inositol 3-phosphate(16:1(9Z)/18:2(9Z,12Z)) + ADP C10H12N5O10P2 + H+ | cytosol | - | CylT002882-RA | -
Phosphatidylinositol 3-phosphatase (16:1(9Z)/18:2(9Z,12Z)) | 1-Phosphatidyl-1D-myo-inositol 3-phosphate(16:1(9Z)/18:2(9Z,12Z)) + H2O → Phosphate + Phosphatidylinositol(16:1(9Z)/18:2(9Z,12Z)) | cytosol | - | CylT015963-RA | -
Phosphatidylinositol 3-kinase (18:2(9Z,12Z)/16:0) | ATP C10H12N5O13P3 + Phosphatidylinositol(18:2(9Z,12Z)/16:0) → 1-Phosphatidyl-1D-myo-inositol 3-phosphate(18:2(9Z,12Z)/16:0) + ADP C10H12N5O10P2 + H+ | cytosol | - | CylT002882-RA | -
Phosphatidylinositol 3-phosphatase (18:2(9Z,12Z)/16:0) | 1-Phosphatidyl-1D-myo-inositol 3-phosphate(18:2(9Z,12Z)/16:0) + H2O → Phosphate + Phosphatidylinositol(18:2(9Z,12Z)/16:0) | cytosol | - | CylT015963-RA | -
Phosphatidylinositol 3-kinase (18:2(9Z,12Z)/16:1(9Z)) | ATP C10H12N5O13P3 + Phosphatidylinositol(18:2(9Z,12Z)/16:1(9Z)) → 1-Phosphatidyl-1D-myo-inositol 3-phosphate(18:2(9Z,12Z)/16:1(9Z)) + ADP C10H12N5O10P2 + H+ | cytosol | - | CylT002882-RA | -
Phosphatidylinositol 3-phosphatase (18:2(9Z,12Z)/16:1(9Z)) | 1-Phosphatidyl-1D-myo-inositol 3-phosphate(18:2(9Z,12Z)/16:1(9Z)) + H2O → Phosphate + Phosphatidylinositol(18:2(9Z,12Z)/16:1(9Z)) | cytosol | - | CylT015963-RA | -
Phosphatidylinositol 3-kinase (18:2(9Z,12Z)/18:2(9Z,12Z)) | ATP C10H12N5O13P3 + Phosphatidylinositol(18:2(9Z,12Z)/18:2(9Z,12Z)) → 1-Phosphatidyl-1D-myo-inositol 3-phosphate(18:2(9Z,12Z)/18:2(9Z,12Z)) + ADP C10H12N5O10P2 + H+ | cytosol | - | CylT002882-RA | -
Phosphatidylinositol 3-phosphatase (18:2(9Z,12Z)/18:2(9Z,12Z)) | 1-Phosphatidyl-1D-myo-inositol 3-phosphate(18:2(9Z,12Z)/18:2(9Z,12Z)) + H2O → Phosphate + Phosphatidylinositol(18:2(9Z,12Z)/18:2(9Z,12Z)) | cytosol | - | CylT015963-RA | -
Phosphatidylinositol 3-kinase (18:2(9Z,12Z)/20:5(5Z,8Z,11Z,14Z,17Z)) | ATP C10H12N5O13P3 + Phosphatidylinositol(18:2(9Z,12Z)/20:5(5Z,8Z,11Z,14Z,17Z)) → 1-Phosphatidyl-1D-myo-inositol 3-phosphate(18:2(9Z,12Z)/20:5(5Z,8Z,11Z,14Z,17Z)) + ADP C10H12N5O10P2 + H+ | cytosol | - | CylT002882-RA | -
Phosphatidylinositol 3-phosphatase (18:2(9Z,12Z)/20:5(5Z,8Z,11Z,14Z,17Z)) | 1-Phosphatidyl-1D-myo-inositol 3-phosphate(18:2(9Z,12Z)/20:5(5Z,8Z,11Z,14Z,17Z)) + H2O → Phosphate + Phosphatidylinositol(18:2(9Z,12Z)/20:5(5Z,8Z,11Z,14Z,17Z)) | cytosol | - | CylT015963-RA | -
Phosphatidylinositol 3-kinase (20:5(5Z,8Z,11Z,14Z,17Z)/18:2(9Z,12Z)) | ATP C10H12N5O13P3 + Phosphatidylinositol(20:5(5Z,8Z,11Z,14Z,17Z)/18:2(9Z,12Z)) → 1-Phosphatidyl-1D-myo-inositol 3-phosphate(20:5(5Z,8Z,11Z,14Z,17Z)/18:2(9Z,12Z)) + ADP C10H12N5O10P2 + H+ | cytosol | - | CylT002882-RA | -
Phosphatidylinositol 3-phosphatase (20:5(5Z,8Z,11Z,14Z,17Z)/18:2(9Z,12Z)) | 1-Phosphatidyl-1D-myo-inositol 3-phosphate(20:5(5Z,8Z,11Z,14Z,17Z)/18:2(9Z,12Z)) + H2O → Phosphate + Phosphatidylinositol(20:5(5Z,8Z,11Z,14Z,17Z)/18:2(9Z,12Z)) | cytosol | - | CylT015963-RA | -

Genes: CylT022199-RA, CylT015824-RA, CylT019486-RA, CylT015317-RA, CylT024910-RA, CylT001417-RA, CylT001484-RA, CylT002882-RA, CylT015963-RA, CylT007735-RA

Subsystem: Inositol phosphate metabolism